Model Exported from COBRA Toolbox (emilpaulitz/PCM): Cysteine and methionine metabolism
Organism: an organism or community that the file does not name
27 reactions and 46 genes.

reaction | equation | compartment | EC | gene rule | PMID
R00480: ATP:L-aspartate 4-phosphotransferase | Adenosine 5-triphosphate + Aspartate => Adenosine 5-diphosphate + Aspartyl-4-phosphate | chloroplast | 2.7.2.4 | LOC125213304 or LOC125214511 or lcl_NC_062967.1_prot_XP_047971525.1_1497 or lcl_NC_062967.1_prot_XP_047971526.1_1498 or lcl_NC_062967.1_prot_XP_047971527.1_1496 | -
R02291: L-Aspartate-4-semialdehyde:NADP+ oxidoreductase (phosphorylating) | NADP+ + Orthophosphate + Aspartate 4-semialdehyde <=> NADPH + H+, proton + Aspartyl-4-phosphate | chloroplast | 1.2.1.11 | LOC125213948 or LOC125222167 | -
R00895: L-Cysteine:2-oxoglutarate aminotransferase | alpha-Ketoglutarate, 2-Oxoglutarate + H+, proton + Cysteine <=> Glutamate + Mercaptopyruvate | chloroplast | 2.6.1.1 | LOC125213417 or LOC125215801 or lcl_NC_062967.1_prot_XP_047973310.1_284 | -
R04173: 3-Phosphoserine:2-oxoglutarate aminotransferase | alpha-Ketoglutarate, 2-Oxoglutarate + O-Phosphoserine <=> Glutamate + 3-Phosphohydroxypyruvate | chloroplast | 2.6.1.52 | LOC125205866 or lcl_NC_062965.1_prot_XP_047960989.1_1853 | -
R02433: L-cysteate:2-oxoglutarate aminotransferase | alpha-Ketoglutarate, 2-Oxoglutarate + H+, proton + L-Cysteate <=> Glutamate + 3-Sulfopyruvate | chloroplast | 2.6.1.1 | LOC125213417 or LOC125215801 or lcl_NC_062967.1_prot_XP_047973310.1_284 or lcl_NC_062969.1_prot_XP_047941463.1_6017 or lcl_NC_062970.1_prot_XP_047951881.1_3634 | -
R02619: 3-sulfino-L-alanine:2-oxoglutarate aminotransferase | alpha-Ketoglutarate, 2-Oxoglutarate + H+, proton + 3-Sulfino-L-alanine <=> Glutamate + 3-Sulfinylpyruvate | chloroplast | 2.6.1.1 | LOC125213417 or LOC125215801 or lcl_NC_062967.1_prot_XP_047973310.1_284 or lcl_NC_062969.1_prot_XP_047941463.1_6017 or lcl_NC_062970.1_prot_XP_047951881.1_3634 | -
R00896: L-cysteine:2-oxoglutarate aminotransferase | alpha-Ketoglutarate, 2-Oxoglutarate + H+, proton + Cysteine <=> Glutamate + Mercaptopyruvate | chloroplast | 2.6.1.1 | LOC125213417 or LOC125215801 or lcl_NC_062967.1_prot_XP_047973310.1_284 or lcl_NC_062969.1_prot_XP_047941463.1_6017 or lcl_NC_062970.1_prot_XP_047951881.1_3634 | -
R01513: 3-Phospho-D-glycerate:NAD+ 2-oxidoreductase | NAD+ + 3-Phosphoglycerate <=> NADH + H+, proton + 3-Phosphohydroxypyruvate | chloroplast | 1.1.1.95 | LOC125195707 or LOC125205265 or LOC125207613 or LOC125222424 or lcl_NC_062968.1_prot_XP_047980975.1_2398 or lcl_NC_062970.1_prot_XP_047949835.1_2454 | -
R01773: L-Homoserine:NAD+ oxidoreductase | NAD+ + Homoserine <=> NADH + H+, proton + Aspartate 4-semialdehyde | chloroplast | 1.1.1.3 | - | -
R07274: O-phospho-L-serine:hydrogen-sulfide 2-amino-2-carboxyethyltransferase | H+, proton + Hydrosulfide + O-Phosphoserine => Orthophosphate + Cysteine | chloroplast | 2.5.1.47 | LOC125201426 or LOC125222370 or LOC125222839 or lcl_NC_062968.1_prot_XP_047980881.1_2728 or lcl_NC_062968.1_prot_XP_047980882.1_2729 or lcl_NC_062968.1_prot_XP_047981635.1_6172 or lcl_NC_062968.1_prot_XP_047981636.1_6173 | -
R00782: L-cysteine hydrogen-sulfide-lyase (deaminating; pyruvate-forming) | H2O, water + Cysteine => Ammonia + Pyruvate + H+, proton + Hydrosulfide | chloroplast | 4.4.1.1, 4.4.1.13, 4.4.1.28 | lcl_NC_062967.1_prot_XP_047969964.1_9011 | -
R02408: L-cystine thiocysteine-lyase (deaminating; pyruvate-forming) | H2O, water + L-Cystine <=> Ammonia + Pyruvate + Thiocysteine | chloroplast | 4.4.1.1, 4.4.1.13 | lcl_NC_062967.1_prot_XP_047969964.1_9011 | -
R01777: succinyl-CoA:L-homoserine O-succinyltransferase | Homoserine + Succinyl-CoA <=> CoA + 4 H+, proton + O-Succinyl-L-homoserine | chloroplast | 2.3.1.46 | unknown gene | -
R04143: ATP:S5-methyl-5-thio-D-ribose 1-phosphotransferase | Adenosine 5-triphosphate + H+, proton + 5-Methylthio-D-ribose => Adenosine 5-diphosphate + S-Methyl-5-thio-D-ribose 1-phosphate | chloroplast | 2.7.1.100 | Potri.009G094800 or Potri.001G299700 | -
R00897: O3-acetyl-L-serine:hydrogen-sulfide 2-amino-2-carboxyethyltransferase; | Hydrosulfide + O-Acetyl-L-serine => Acetate + Cysteine | chloroplast | 2.5.1.47 | LOC125201426 or LOC125222370 or LOC125222839 or lcl_NC_062968.1_prot_XP_047980881.1_2728 or lcl_NC_062968.1_prot_XP_047980882.1_2729 or lcl_NC_062968.1_prot_XP_047981635.1_6172 or lcl_NC_062968.1_prot_XP_047981636.1_6173 | -
CTHS_h: CTH synthase | Cysteine + O-Phosphohomoserine => Orthophosphate + Cystathionine | chloroplast | 2.5.1.48 | - | -
R01286: L-cystathionine L-homocysteine-lyase (deaminating; pyruvate-forming) | H2O, water + Cystathionine => Ammonia + Pyruvate + Homocysteine | chloroplast | 4.4.1.13 | lcl_NC_062967.1_prot_XP_047969964.1_9011 | -
R04405: 5-Methyltetrahydropteroyltri-L-glutamate:L-homocysteine S-methyltransferase | Homocysteine + 5-Methyltetrahydropteroyltri-L-glutamate => L-Methionine + Tetrahydropteroyltri-L-glutamate | chloroplast | 2.1.1.14 | LOC125222933 | -
R01290: L-serine hydro-lyase (adding homocysteine; L-cystathionine-forming) | Serine + Homocysteine <=> H2O, water + Cystathionine | chloroplast | 4.2.1.22 | lcl_NC_062965.1_prot_XP_047955430.1_4871 or lcl_NC_062968.1_prot_XP_047980881.1_2728 or lcl_NC_062968.1_prot_XP_047980882.1_2729 or lcl_NC_062968.1_prot_XP_047981633.1_6171 or lcl_NC_062968.1_prot_XP_047981635.1_6172 or lcl_NC_062968.1_prot_XP_047981636.1_6173 | -
R01401: methylthioadenosine methylthioribohydrolase | H2O, water + 5'-Methylthioadenosine => Adenine + 5-Methylthio-D-ribose | chloroplast | 3.2.2.16, 3.2.2.9 | Potri.004G167200 or Potri.019G050200 | -
R07394: 2-hydroxy-5-(methylthio)-3-oxopent-1-enyl phosphate phosphohydrolase | H2O, water + 2-Hydroxy-3-keto-5-methylthiopentenyl-1-phosphate => Orthophosphate + 2 H+, proton + 1,2-Dihydroxy-5-(methylthio)pent-1-en-3-one | chloroplast | 3.1.3.77, 3.1.3.87 | Potri.011G118132 or Potri.011G118066 or Potri.001G399000 | -
R00192: S-adenosyl-L-homocysteine hydrolase | H2O, water + Adenosylhomocysteine => Homocysteine + Adenosine | chloroplast | 3.13.2.1 | Potri.001G320500 or Potri.017G059400 | -
R00903: cysteine racemase | Cysteine => D-Cysteine | chloroplast | 5.1.1.10 | unknown gene | -
R00586: acetyl-CoA:L-serine O-acetyltransferase | [FA0705] CoA 2:0 [Acetyl coenzyme A] + Serine => CoA + O-Acetyl-L-serine | chloroplast | 2.3.1.30 | LOC125185501 or LOC125212543 | -
HSerK_h: H-Ser kinase | Adenosine 5-triphosphate + Homoserine => Adenosine 5-diphosphate + H+, proton + O-Phosphohomoserine | chloroplast | 2.7.1.39 | LOC125195653 or LOC125212206 | -
R07392: S-methyl-5-thio-D-ribulose-1-phosphate hydro-lyase | S-Methyl-5-thio-D-ribulose 1-phosphate => H2O, water + 2,3-Diketo-5-methylthiopentyl-1-phosphate | chloroplast | 4.2.1.109 | KAF6260595.1 or KAF8058093.1 | -
R07393: 2,3-diketo-5-methylthiopentyl-1-phosphate keto---enol-isomerase | 2,3-Diketo-5-methylthiopentyl-1-phosphate => 2-Hydroxy-3-keto-5-methylthiopentenyl-1-phosphate | chloroplast | 3.1.3.77, 5.3.2.5 | Potri.011G118132 or Potri.011G118066 or Potri.001G399000 | -